One subsystem of 997890.6 (emmamglass/ProbioticsAndWomensHealth), a genome-scale metabolic model of Bacteroides uniformis CL03T12C37: 6 reactions and 16 genes.
The model file names no subsystems; reactions are grouped by the subsystem or pathway that their identifiers have in BiGG, VMH, KEGG or MetaCyc, so a group may be only a fragment of its pathway.
Gene identifiers with a prefix, such as pana:BBH88_17135, appear to be sequence matches in KEGG and can belong to other species.

- Phosphatidylglycerol + Diglucosyl-diacylglycerol ⇌ Glycerophosphoglycoglycerolipid + 1,2-Diacyl-sn-glycerol in the cytosol. Phosphatidylglycerol:Membrane-Derived-Oligosaccharide-D-Glucose Glycerophosphotransferase (EC 2.7.8.20), encoded by pana:BBH88_17135 or bun:Bun01g_09860 or merd:EB233_23645.
- 1,2-Diacyl-sn-glycerol + ATP ⇌ 1,2-diacyl-sn-glycerol 3-phosphate + ADP + H+ in the cytosol. ATP:1,2-diacylglycerol 3-phosphotransferase (EC 2.7.1.107), encoded by bun:Bun01g_27930 or bun:Bun01g_17650 or bun:Bun01g_28510.
- Triglyceride + CoA ⇌ Acyl-CoA + 1,2-Diacyl-sn-glycerol in the cytosol. Acyl-Coa:1,2-Diacyl-Sn-Glycerol O-Acyltransferase (EC 2.3.1.20), encoded by psuu:Psuf_090640.
- UDP-glucose + 1,2-Diacyl-sn-glycerol ⇌ Glcbeta1->3acyl2Gro + UDP in the cytosol. UDPglucose:1,2-diacylglycerol 3-D-glucosyltransferase (EC 2.4.1.157, 2.4.1.336), encoded by gob:Gobs_4704 or sli:Slin_3861.
- Glycerol + ATP ⇌ Glycerol-3-phosphate + ADP + H+ in the cytosol. ATP:glycerol 3-phosphotransferase (EC 2.7.1.30), encoded by bhf:C3V43_10805.
- 2,3-Di-O-acyl-1-O-(6-O-alpha-D-galactosyl-beta-D-galactosyl)-D- glycerol + H2O ⇌ MGDG + alpha-D-Galactose in the cytosol. Digalactosyl-diacylglycerol galactohydrolase (EC 3.2.1.22), encoded by bun:Bun01g_01040 or bcel:BcellWH2_00729 or rdp:RD2015_1133 or psac:PSM36_3059 or bun:Bun01g_23620 or scn:Solca_1514.

Subsystem: Glycerolipid metabolism